A KEGG organism pathway
Organism: Frigidibacter mobilis (Prokaryotes > Bacteria > Alphaproteobacteria > Frigidibacter)
Genes are placed on KEGG's reference pathway by orthology. The organism may not use every step.

[Reaction sequence 1]
1. ADP => dADP. dADP + Thioredoxin disulfide + H2O <=> Thioredoxin + ADP (R02017, EC 1.17.4.1). Catalysed by ribonucleoside-diphosphate reductase alpha chain: AKL17_0651, AKL17_0753, AKL17_1444; ribonucleoside-diphosphate reductase beta chain: AKL17_0754.
2. dADP <=> dATP. ATP + dADP <=> ADP + dATP (R01137, EC 2.7.4.6). Catalysed by nucleoside-diphosphate kinase: AKL17_2479.
3. New starting compound: GDP => dGDP. dGDP + Thioredoxin disulfide + H2O <=> GDP + Thioredoxin (R02019, EC 1.17.4.1). Catalysed by ribonucleoside-diphosphate reductase alpha chain: AKL17_0651, AKL17_0753, AKL17_1444; ribonucleoside-diphosphate reductase beta chain: AKL17_0754.
4. dGDP <=> dGTP. ATP + dGDP <=> ADP + dGTP (R01857, EC 2.7.4.6). Catalysed by nucleoside-diphosphate kinase: AKL17_2479.
5. New starting compound: CDP => dCDP. dCDP + Thioredoxin disulfide + H2O <=> Thioredoxin + CDP (R02024, EC 1.17.4.1). Catalysed by ribonucleoside-diphosphate reductase alpha chain: AKL17_0651, AKL17_0753, AKL17_1444; ribonucleoside-diphosphate reductase beta chain: AKL17_0754.
6. dCDP <=> dCTP. ATP + dCDP <=> ADP + dCTP (R02326, EC 2.7.4.6). Catalysed by nucleoside-diphosphate kinase: AKL17_2479.
7. New starting compound: UDP <=> dUDP. dUDP + Thioredoxin disulfide + H2O <=> Thioredoxin + UDP (R02018, EC 1.17.4.1). Catalysed by ribonucleoside-diphosphate reductase alpha chain: AKL17_0651, AKL17_0753, AKL17_1444; ribonucleoside-diphosphate reductase beta chain: AKL17_0754.
8. dUDP <=> dUTP. ATP + dUDP <=> ADP + dUTP (R02331, EC 2.7.4.6). Catalysed by nucleoside-diphosphate kinase: AKL17_2479.

[Reaction sequence 2]
1. UDP <=> dUDP. Reaction R02018 (AKL17_0651, AKL17_0753, AKL17_1444, AKL17_0754), as in step 7 of reaction sequence 1.
2. dUDP <=> dUTP. Reaction R02331 (AKL17_2479), as in step 8 of reaction sequence 1.
3. dUTP => dUMP. dUTP + H2O <=> dUMP + Diphosphate (R02100, EC 3.6.1.23). Catalysed by dUTP diphosphatase: AKL17_0620.
4. dUMP => dTMP. 5,10-Methylenetetrahydrofolate + dUMP + NADPH + H+ <=> Tetrahydrofolate + dTMP + NADP+ (R06613, EC 2.1.1.148). Catalysed by thymidylate synthase (FAD): AKL17_1250.
5. dTMP => dTDP. ATP + dTMP <=> ADP + dTDP (R02094, EC 2.7.4.9). Catalysed by dTMP kinase: AKL17_2669.
6. dTDP <=> dTTP. ATP + dTDP <=> ADP + dTTP (R02093, EC 2.7.4.6). Catalysed by nucleoside-diphosphate kinase: AKL17_2479.

[Reaction sequence 3]
1. IMP => Xanthosine 5'-phosphate. IMP + NAD+ + H2O <=> Xanthosine 5'-phosphate + NADH + H+ (R01130, EC 1.1.1.205). Catalysed by IMP dehydrogenase: AKL17_2147.
2. Xanthosine 5'-phosphate => GMP. ATP + Xanthosine 5'-phosphate + Ammonia <=> AMP + Diphosphate + GMP (R01230, EC 6.3.5.2). Catalysed by GMP synthase (glutamine-hydrolysing): AKL17_1419, AKL17_3849. Alternatively: ATP + Xanthosine 5'-phosphate + L-Glutamine + H2O <=> AMP + Diphosphate + GMP + L-Glutamate (R01231, EC 6.3.5.2). Catalysed by GMP synthase (glutamine-hydrolysing): AKL17_1419, AKL17_3849.
3. GMP <=> GDP. ATP + GMP <=> ADP + GDP (R00332, EC 2.7.4.8). Catalysed by guanylate kinase: AKL17_1909.
4. GDP <=> GTP. ATP + GDP <=> ADP + GTP (R00330, EC 2.7.4.6). Catalysed by nucleoside-diphosphate kinase: AKL17_2479.

[Reaction sequence 4]
1. UMP <=> UDP. ATP + UMP <=> ADP + UDP (R00158, EC 2.7.4.22). Catalysed by uridylate kinase: AKL17_1938.
2. UDP <=> UTP. ATP + UDP <=> ADP + UTP (R00156, EC 2.7.4.6). Catalysed by nucleoside-diphosphate kinase: AKL17_2479.
3. UTP => CTP. ATP + UTP + Ammonia <=> ADP + Orthophosphate + CTP (R00571, EC 6.3.4.2). Catalysed by CTP synthase: AKL17_2786. Alternatively: ATP + UTP + L-Glutamine + H2O <=> ADP + Orthophosphate + CTP + L-Glutamate (R00573, EC 6.3.4.2). Catalysed by CTP synthase: AKL17_2786.
4. CTP <=> CDP. ATP + CDP <=> ADP + CTP (R00570, EC 2.7.4.6). Catalysed by nucleoside-diphosphate kinase: AKL17_2479.

[Reaction sequence 5 (genes listed for only part of it)]
1. AMP => IMP. Reaction R00181. No gene is listed for this step.
2. IMP => Inosine. IMP + H2O <=> Inosine + Orthophosphate (R01126, EC 3.1.3.5). Catalysed by 5'/3'-nucleotidase: AKL17_2197; 5'-nucleotidase / UDP-sugar diphosphatase: AKL17_3415.
3. From the substrate of step 1: AMP => Adenosine. AMP + H2O <=> Adenosine + Orthophosphate (R00183, EC 3.1.3.5). Catalysed by 5'/3'-nucleotidase: AKL17_2197; 5'-nucleotidase / UDP-sugar diphosphatase: AKL17_3415.
4. Adenosine => Inosine. Adenosine + H2O <=> Inosine + Ammonia (R01560, EC 3.5.4.4). Catalysed by adenosine deaminase: AKL17_3438; purine-nucleoside/S-methyl-5'-thioadenosine phosphorylase / adenosine deaminase: AKL17_0969.
5. Inosine <=> Hypoxanthine. Inosine + Orthophosphate <=> Hypoxanthine + alpha-D-Ribose 1-phosphate (R01863, EC 2.4.2.1). Catalysed by purine-nucleoside phosphorylase: AKL17_0592; purine-nucleoside/S-methyl-5'-thioadenosine phosphorylase / adenosine deaminase: AKL17_0969.
6. Hypoxanthine => Xanthine. Hypoxanthine + NAD+ + H2O <=> Xanthine + NADH + H+ (R01768, EC 1.17.1.4). Catalysed by xanthine dehydrogenase YagR molybdenum-binding subunit: AKL17_1322; xanthine dehydrogenase YagS FAD-binding subunit: AKL17_1324; xanthine dehydrogenase large subunit: AKL17_0642; xanthine dehydrogenase YagT iron-sulfur-binding subunit: AKL17_1325.
7. Xanthine => Urate. Xanthine + NAD+ + H2O <=> Urate + NADH + H+ (R02103, EC 1.17.1.4). Catalysed by xanthine dehydrogenase YagR molybdenum-binding subunit: AKL17_1322; xanthine dehydrogenase YagS FAD-binding subunit: AKL17_1324; xanthine dehydrogenase large subunit: AKL17_0642; xanthine dehydrogenase YagT iron-sulfur-binding subunit: AKL17_1325.

[Reaction sequence 6]
1. IMP => N6-(1,2-Dicarboxyethyl)-AMP. GTP + IMP + L-Aspartate <=> GDP + Orthophosphate + N6-(1,2-Dicarboxyethyl)-AMP (R01135, EC 6.3.4.4). Catalysed by adenylosuccinate synthase: AKL17_2744.
2. N6-(1,2-Dicarboxyethyl)-AMP => AMP. N6-(1,2-Dicarboxyethyl)-AMP <=> Fumarate + AMP (R01083, EC 4.3.2.2). Catalysed by adenylosuccinate lyase: AKL17_2651.
3. AMP <=> ADP. ATP + AMP <=> 2 ADP (R00127, EC 2.7.4.3). Catalysed by adenylate kinase: AKL17_0306, AKL17_0448.
4. ADP <=> ATP. ATP + NDP <=> ADP + Nucleoside triphosphate (R00331, EC 2.7.4.6). Catalysed by nucleoside-diphosphate kinase: AKL17_2479.

[Reaction sequence 7]
1. GMP => Guanosine. GMP + H2O <=> Guanosine + Orthophosphate (R01227, EC 3.1.3.5). Catalysed by 5'/3'-nucleotidase: AKL17_2197; 5'-nucleotidase / UDP-sugar diphosphatase: AKL17_3415.
2. Guanosine <=> Guanine. Guanosine + Orthophosphate <=> Guanine + alpha-D-Ribose 1-phosphate (R02147, EC 2.4.2.1). Catalysed by purine-nucleoside phosphorylase: AKL17_0592; purine-nucleoside/S-methyl-5'-thioadenosine phosphorylase / adenosine deaminase: AKL17_0969.
3. Guanine => Xanthine. Guanine + H2O <=> Xanthine + Ammonia (R01676, EC 3.5.4.3). Catalysed by guanine deaminase: AKL17_1144.
4. Xanthine => Urate. Reaction R02103 (AKL17_1322, AKL17_1324, AKL17_0642, AKL17_1325), as in step 7 of reaction sequence 5.

[Further reactions]
* AMP => Adenine. AMP + H2O <=> Adenine + D-Ribose 5-phosphate (R00182, EC 3.2.2.4). Catalysed by AMP nucleosidase: AKL17_4259.
* Adenine <=> AMP. AMP + Diphosphate <=> Adenine + 5-Phospho-alpha-D-ribose 1-diphosphate (R00190, EC 2.4.2.7). Catalysed by adenine phosphoribosyltransferase: AKL17_3511.
* Adenine => Hypoxanthine. Adenine + H2O <=> Hypoxanthine + Ammonia (R01244, EC 3.5.4.2). Catalysed by adenine deaminase: AKL17_4261.
* Hypoxanthine => IMP. IMP + Diphosphate <=> Hypoxanthine + 5-Phospho-alpha-D-ribose 1-diphosphate (R01132, EC 2.4.2.8). Catalysed by hypoxanthine phosphoribosyltransferase: AKL17_2521.
* dGTP => Deoxyguanosine. dGTP + H2O <=> Deoxyguanosine + Triphosphate (R01856, EC 3.1.5.1). Catalysed by dGTPase: AKL17_2531.
* dGMP => Deoxyguanosine. dGMP + H2O <=> Deoxyguanosine + Orthophosphate (R01968, EC 3.1.3.5, 3.1.3.89). Catalysed by 5'/3'-nucleotidase: AKL17_2197; 5'-nucleotidase: AKL17_4493; 5'-nucleotidase / UDP-sugar diphosphatase: AKL17_3415.
* Deoxyguanosine <=> Guanine. Deoxyguanosine + Orthophosphate <=> Guanine + 2-Deoxy-D-ribose 1-phosphate (R01969, EC 2.4.2.1). Catalysed by purine-nucleoside phosphorylase: AKL17_0592.
* Guanine => GMP. GMP + Diphosphate <=> Guanine + 5-Phospho-alpha-D-ribose 1-diphosphate (R01229, EC 2.4.2.22, 2.4.2.8). Catalysed by hypoxanthine phosphoribosyltransferase: AKL17_2521; xanthine phosphoribosyltransferase: AKL17_1436.
* dGMP <=> dGDP. ATP + dGMP <=> ADP + dGDP (R02090, EC 2.7.4.8). Catalysed by guanylate kinase: AKL17_1909.
* Uracil => UMP. UMP + Diphosphate <=> Uracil + 5-Phospho-alpha-D-ribose 1-diphosphate (R00966, EC 2.4.2.9). Catalysed by uracil phosphoribosyltransferase: AKL17_3437.
* UMP => Uridine. UMP + H2O <=> Uridine + Orthophosphate (R00963, EC 3.1.3.5). Catalysed by 5'/3'-nucleotidase: AKL17_2197; 5'-nucleotidase / UDP-sugar diphosphatase: AKL17_3415.
* CMP => Cytidine. CMP + H2O <=> Cytidine + Orthophosphate (R00511, EC 3.1.3.5). Catalysed by 5'/3'-nucleotidase: AKL17_2197; 5'-nucleotidase / UDP-sugar diphosphatase: AKL17_3415.
* CMP <=> CDP. ATP + CMP <=> ADP + CDP (R00512, EC 2.7.4.25). Catalysed by CMP/dCMP kinase: AKL17_0905.
* Cytidine => Uridine. Cytidine + H2O <=> Uridine + Ammonia (R01878, EC 3.5.4.5). Catalysed by cytidine deaminase: AKL17_3442.
* dUMP => dUDP. ATP + dUMP <=> ADP + dUDP (R02098, EC 2.7.4.9). Catalysed by dTMP kinase: AKL17_2669.
* dUMP => Deoxyuridine. dUMP + H2O <=> Deoxyuridine + Orthophosphate (R02102, EC 3.1.3.5, 3.1.3.89). Catalysed by 5'/3'-nucleotidase: AKL17_2197; 5'-nucleotidase: AKL17_4493; 5'-nucleotidase / UDP-sugar diphosphatase: AKL17_3415.
* Deoxyuridine => dUMP. ATP + Deoxyuridine <=> ADP + dUMP (R02099, EC 2.7.1.21). Catalysed by thymidine kinase: AKL17_0977.
* dCMP => Deoxycytidine. dCMP + H2O <=> Deoxycytidine + Orthophosphate (R01664, EC 3.1.3.5, 3.1.3.89). Catalysed by 5'/3'-nucleotidase: AKL17_2197; 5'-nucleotidase: AKL17_4493; 5'-nucleotidase / UDP-sugar diphosphatase: AKL17_3415.
* dCMP <=> dCDP. ATP + dCMP <=> ADP + dCDP (R01665, EC 2.7.4.25). Catalysed by CMP/dCMP kinase: AKL17_0905.
* Deoxycytidine => Deoxyuridine. Deoxycytidine + H2O <=> Deoxyuridine + Ammonia (R02485, EC 3.5.4.5). Catalysed by cytidine deaminase: AKL17_3442.
* dCTP => dUTP. dCTP + H2O <=> dUTP + Ammonia (R02325, EC 3.5.4.13). Catalysed by dCTP deaminase: AKL17_2506, AKL17_3684.
* dTMP => Thymidine. dTMP + H2O <=> Thymidine + Orthophosphate (R01569, EC 3.1.3.5, 3.1.3.89). Catalysed by 5'/3'-nucleotidase: AKL17_2197; 5'-nucleotidase: AKL17_4493; 5'-nucleotidase / UDP-sugar diphosphatase: AKL17_3415.
* Thymidine => dTMP. ATP + Thymidine <=> ADP + dTMP (R01567, EC 2.7.1.21). Catalysed by thymidine kinase: AKL17_0977.
* Thymidine <=> Thymine. Thymidine + Orthophosphate <=> Thymine + 2-Deoxy-D-ribose 1-phosphate (R01570, EC 2.4.2.4). Catalysed by thymidine phosphorylase: AKL17_3441.
* dTTP => dTMP. dTTP + H2O <=> dTMP + Diphosphate (R11323, EC 3.6.1.9, 3.6.1.-). Catalysed by nucleoside triphosphate diphosphatase: AKL17_1701; nucleoside triphosphate pyrophosphatase: AKL17_1080, AKL17_4534.
* Adenosine <=> Adenine. Adenosine + Orthophosphate <=> Adenine + alpha-D-Ribose 1-phosphate (R01561, EC 2.4.2.1). Catalysed by purine-nucleoside phosphorylase: AKL17_0592; purine-nucleoside/S-methyl-5'-thioadenosine phosphorylase / adenosine deaminase: AKL17_0969.
* Xanthine => Xanthosine 5'-phosphate. Xanthosine 5'-phosphate + Diphosphate <=> Xanthine + 5-Phospho-alpha-D-ribose 1-diphosphate (R02142, EC 2.4.2.22, 2.4.2.8). Catalysed by hypoxanthine phosphoribosyltransferase: AKL17_2521; xanthine phosphoribosyltransferase: AKL17_1436.
* Xanthosine 5'-phosphate => Xanthosine. Xanthosine 5'-phosphate + H2O <=> Xanthosine + Orthophosphate (R02719, EC 3.1.3.5). Catalysed by 5'/3'-nucleotidase: AKL17_2197; 5'-nucleotidase / UDP-sugar diphosphatase: AKL17_3415.
* Xanthosine <=> Xanthine. Xanthosine + Orthophosphate <=> Xanthine + alpha-D-Ribose 1-phosphate (R02297, EC 2.4.2.1). Catalysed by purine-nucleoside phosphorylase: AKL17_0592.
* ATP => AMP. ATP + H2O <=> AMP + Diphosphate (R00087, EC 3.6.1.9). Catalysed by nucleoside triphosphate diphosphatase: AKL17_1701.
* GTP => GMP. GTP + H2O <=> GMP + Diphosphate (R00426, EC 3.6.1.9). Catalysed by nucleoside triphosphate diphosphatase: AKL17_1701.
* UTP => UMP. UTP + H2O <=> UMP + Diphosphate (R00662, EC 3.6.1.9, 3.6.1.-). Catalysed by nucleoside triphosphate diphosphatase: AKL17_1701; nucleoside triphosphate pyrophosphatase: AKL17_1080, AKL17_4534.
* CTP => CMP. CTP + H2O <=> CMP + Diphosphate (R00515, EC 3.6.1.9, 3.6.1.-). Catalysed by nucleoside triphosphate diphosphatase: AKL17_1701; nucleoside triphosphate pyrophosphatase: AKL17_1080, AKL17_4534.
* XTP => Xanthosine 5'-phosphate. XTP + H2O <=> Xanthosine 5'-phosphate + Diphosphate (R02720, EC 3.6.1.66). Catalysed by XTP/dITP diphosphohydrolase: AKL17_4546.
* dIDP <=> dITP. ATP + dIDP <=> ADP + dITP (R03530, EC 2.7.4.6). Catalysed by nucleoside-diphosphate kinase: AKL17_2479.
* dITP => 2'-Deoxyinosine 5'-phosphate. dITP + H2O <=> 2'-Deoxyinosine 5'-phosphate + Diphosphate (R03531, EC 3.6.1.66). Catalysed by XTP/dITP diphosphohydrolase: AKL17_4546.
* 2'-Deoxyinosine 5'-phosphate => Deoxyinosine. 2'-Deoxyinosine 5'-phosphate + H2O <=> Deoxyinosine + Orthophosphate (R12958, EC 3.1.3.5, 3.1.3.89). Catalysed by 5'/3'-nucleotidase: AKL17_2197; 5'-nucleotidase: AKL17_4493; 5'-nucleotidase / UDP-sugar diphosphatase: AKL17_3415.
* Deoxyinosine <=> Hypoxanthine. Deoxyinosine + Orthophosphate <=> Hypoxanthine + 2-Deoxy-D-ribose 1-phosphate (R02748, EC 2.4.2.1). Catalysed by purine-nucleoside phosphorylase: AKL17_0592.
* IDP <=> ITP. ATP + IDP <=> ADP + ITP (R00722, EC 2.7.4.6). Catalysed by nucleoside-diphosphate kinase: AKL17_2479.
* dAMP <=> dADP. ATP + dAMP <=> ADP + dADP (R01547, EC 2.7.4.3). Catalysed by adenylate kinase: AKL17_0306, AKL17_0448.
* dAMP => Deoxyadenosine. dAMP + H2O <=> Deoxyadenosine + Orthophosphate (R02088, EC 3.1.3.5, 3.1.3.89). Catalysed by 5'/3'-nucleotidase: AKL17_2197; 5'-nucleotidase: AKL17_4493; 5'-nucleotidase / UDP-sugar diphosphatase: AKL17_3415.
* Deoxyadenosine => Deoxyinosine. Deoxyadenosine + H2O <=> Deoxyinosine + Ammonia (R02556, EC 3.5.4.4). Catalysed by adenosine deaminase: AKL17_3438.
* Deoxyadenosine <=> Adenine. Deoxyadenosine + Orthophosphate <=> Adenine + 2-Deoxy-D-ribose 1-phosphate (R02557, EC 2.4.2.1). Catalysed by purine-nucleoside phosphorylase: AKL17_0592.

Name of this pathway: Nucleotide metabolism - Frigidibacter mobilis
KEGG pathway daa01232
Class: Pathway map

[Modules complete in this genome]
* Adenine ribonucleotide biosynthesis, IMP => ADP,ATP (M00049)
* Guanine ribonucleotide biosynthesis, IMP => GDP,GTP (M00050)
* Pyrimidine ribonucleotide biosynthesis, UMP => UDP/UTP,CDP/CTP (M00052)
* Deoxyribonucleotide biosynthesis, ADP/GDP/CDP/UDP => dATP/dGTP/dCTP/dUTP (M00053)
* Pyrimidine deoxyribonucleotide biosynthesis, UDP => dTTP (M00938)
* Guanine ribonucleotide degradation, GMP => Urate (M00959)
* Adenine ribonucleotide degradation, AMP => Urate (M00958)
